One subsystem of Path2Models BMID000000140826, a genome-scale metabolic model of Halothiobacillus neapolitanus (strain ATCC 23641 / c2): 3 reactions and 6 genes.
The model assigns no subsystems; reactions are grouped by the KEGG pathway of their KEGG reaction, so a group may be only a fragment of its pathway. Arrows are two-way because the pipeline did not curate directions.

- D-xylulose 5-phosphate(2-) <-> D-ribulose 5-phosphate(2-) in the intracellular. D-Ribulose-5-phosphate 3-epimerase (EC 5.1.3.1), encoded by Hneap_2112 or MetaCyc_GIVV_2159_MONOMER.
- H(+) + diphosphate(3-) + UDP-D-glucose(2-) <-> H(+) + UTP (3-) + alpha-D-glucose 1-phosphate(2-) in the intracellular. UTP:alpha-D-glucose-1-phosphate uridylyltransferase (EC 2.7.7.9), encoded by Hneap_0735 or MetaCyc_GIVV_760_MONOMER.
- H2O + UDP-D-glucose(2-) + 2 NAD(+) <-> 3 H(+) + 2 NADH(2-) + UDP-alpha-D-glucuronate(3-) in the intracellular. UDP-glucose:NAD+ 6-oxidoreductase (EC 1.1.1.22), encoded by Hneap_1236 or MetaCyc_GIVV_1278_MONOMER.

Subsystem: Pentose and glucuronate interconversions